One subsystem of Model Exported from COBRA Toolbox (emilpaulitz/PCM), a genome-scale metabolic model of an organism or community that the file does not name: 3 reactions and 1 gene.

- Adenosine 5-monophosphate + 2 H+, proton + Dimethylallyl_diphosphate + 0.44804 prot_standard → Diphosphate, Pyrophosphate + N6-Prenyladenosine 5'-phosphate in the chloroplast. 2-isopentenyl-diphosphate:AMP delta2-isopentenyltransferase (EC 2.5.1.27), no gene assigned.
- Adenosine 5-triphosphate + 4 H+, proton + Dimethylallyl_diphosphate + 150.526 prot_G00026 → Diphosphate, Pyrophosphate + N6-Prenyladenosine 5'-triphosphate in the chloroplast. dimethylallyl-diphosphate:ATP dimethylallyltransferase (EC 2.5.1.112), encoded by ATBur_0_1G33020.
- Adenosine 5-diphosphate + 3 H+, proton + Dimethylallyl_diphosphate + 94.8641 prot_G00026 → Diphosphate, Pyrophosphate + N6-Prenyladenosine 5'-diphosphate in the chloroplast. dimethylallyl-diphosphate:ADP dimethylallyltransferase (EC 2.5.1.112), encoded by ATBur_0_1G33020.

Subsystem: MetaCyc:trans-zeatin biosynthesis